Xylene degradation in Phycisphaera mikurensis (strain NBRC 102666 / KCTC 22515 / FYK2301M01)
Subsystem of Path2Models BMID000000140333, a genome-scale metabolic model of Phycisphaera mikurensis (strain NBRC 102666 / KCTC 22515 / FYK2301M01). It holds 2 reactions and 2 genes.
The model assigns no subsystems; reactions are grouped by the KEGG pathway of their KEGG reaction, so a group may be only a fragment of its pathway. Arrows are two-way because the pipeline did not curate directions.

1. R05247, EC 1.13.11.-, 1.14.12.-
   H(+) + NADH(2-) + dioxygen + p-cumate ⇌ cis-5,6-dihydroxy-4-isopropylcyclohexa-1,3-dienecarboxylate + NAD(+)  (intracellular)
   Genes: PSMK_20850

2. 2-Hydroxy-5-methyl-cis,cis-muconate 2-Oxo-5-methyl-cis-muconate isomerase, EC 5.3.2.-
   2-Hydroxy-5-methyl-cis,cis-muconate ⇌ 5-methyl-2-oxo-3-hexene-1,6-dioate  (intracellular)
   Genes: PSMK_13880